One subsystem of Path2Models BMID000000142432, a genome-scale metabolic model of Mycobacterium intracellulare (strain ATCC 13950 / DSM 43223 / JCM 6384 / NCTC 13025 / 3600): 6 reactions and 9 genes.
The model assigns no subsystems; reactions are grouped by the KEGG pathway of their KEGG reaction, so a group may be only a fragment of its pathway. Arrows are two-way because the pipeline did not curate directions.

1. UDP-N-acetylmuramoyl-L-alanine:D-glutamate ligase(ADP-forming), EC 6.3.2.9
   H(+) + ADP + phosphate + UDP-N-acetylmuramoyl-L-alanyl-D-glutamate(4-) ⇌ UDP-N-acetylmuramoyl-L-alaninate(3-) + ATP + D-glutamate  (intracellular)
   Genes: murD [OCU_23020]

2. glutamate racemase, EC 5.1.1.3
   L-glutamate ⇌ D-glutamate  (intracellular)
   Genes: murI [OCU_16390]

3. UDP-N-acetylmuramate:L-alanine ligase (ADP-forming), EC 6.3.2.8
   H(+) + UDP-N-acetylmuramoyl-L-alaninate(3-) + ADP + phosphate ⇌ ATP + L-alanine zwitterion + UDP-N-acetyl-alpha-D-muramate  (intracellular)
   Genes: murC [OCU_23050]

4. L-Glutamine amidohydrolase, EC 1.4.1.13, 1.4.7.1, 3.5.1.2, 3.5.1.38, 4.3.3.6, 6.3.5.4, 6.3.5.5
   H2O + L-glutamine zwitterion ⇌ NH4(+) + L-glutamate  (intracellular)
   Genes: glnA [OCU_22300] or glnA [OCU_22370] or OCU_RS37855 [OCU_26450] or OCU_RS42225 [OCU_35520]

5. L-glutamate:NAD+ oxidoreductase (deaminating), EC 1.4.1.2, 1.4.1.3, 1.4.1.4
   H2O + NAD(+) + L-glutamate ⇌ H(+) + NADH(2-) + NH4(+) + 2-oxoglutarate  (intracellular)
   Genes: OCU_RS33695 [OCU_17760] or gltB [OCU_01750] or OCU_RS25860 [OCU_01760]

6. L-Glutamate:NADP+ oxidoreductase (deaminating), EC 1.4.1.13, 1.4.1.2, 1.4.1.3, 1.4.1.4
   H2O + NADP(+) + L-glutamate ⇌ H(+) + NH4(+) + 2-oxoglutarate + NADPH  (intracellular)
   Genes: gltB [OCU_01750] or OCU_RS25860 [OCU_01760] or OCU_RS33695 [OCU_17760]

Subsystem: D-Glutamine and D-glutamate metabolism